Cysteine and methionine metabolism in Bifidobacteriaceae bacterium VN002
Subsystem of 2026097.4 (emmamglass/bacterialvaginosis_interactions), a genome-scale metabolic model of Bifidobacteriaceae bacterium VN002. It holds 15 reactions and 17 genes.
The model file names no subsystems; reactions are grouped by the subsystem or pathway that their identifiers have in BiGG, VMH, KEGG or MetaCyc, so a group may be only a fragment of its pathway.
The model names genes by KEGG entries, such as gvh:HMPREF9231_1204. These are probably homologs, not this organism's own genes.

reaction | equation | compartment | EC | gene rule | PMID
rxn30734_c: 5'-methylthioadenosine nucleosidase | 5-Methylthioadenosine + H2O <-> 5-Methylthio-D-ribose + Adenine | cytosol | 3.2.2.16, 3.2.2.9 | gvh:HMPREF9231_1204 or gvg:HMPREF0421_20379 or gvh:HMPREF9231_1176 | -
rxn00143_c: S-Adenosyl-L-homocysteine homocysteinylribohydrolase | H2O + S-Adenosyl-homocysteine <-> S-Ribosylhomocysteine + Adenine | cytosol | 3.2.2.9 | gvh:HMPREF9231_1204 or gvg:HMPREF0421_20379 or gvh:HMPREF9231_1176 | -
rxn14169_c: S-(5-deoxy-D-ribos-5-yl)-L-homocysteine homocysteine-lyase[(4S)-4,5-dihydroxypentan-2,3-dione-forming] | S-Ribosylhomocysteine -> N-(3-Oxododecanoyl)homoserine lactone + Homocysteine | cytosol | 4.4.1.21 | gvg:HMPREF0421_20913 | -
rxn35284_c: 5-Methyltetrahydropteroyltriglutamate---Homocysteine S-Methyltransferase | 5-Methyltetrahydropteroyltri-L-glutamate + Homocysteine -> L-Methionine + Tetrahydropteroyltri-L-glutamate | cytosol | 2.1.1.14 | gvh:HMPREF9231_0819 | -
rxn28979_c: Methionine Adenosyltransferase | H2O + ATP + L-Methionine -> Phosphate + PPi + S-Adenosyl-L-methionine + H+ | cytosol | 2.5.1.6 | gvh:HMPREF9231_0802 | -
rxn35283_c: DNA (cytosine-5-)-methyltransferase | DNA cytosine + S-Adenosyl-L-methionine <-> DNA 5-methylcytosine + S-Adenosyl-homocysteine + H+ | cytosol | 2.1.1.37 | plh:VT85_23895 | -
rxn33400_c: ADENOSYLHOMOCYSTEINASE-RXN | H2O + S-Adenosyl-homocysteine <-> Homocysteine + Adenosine | cytosol | 3.3.1.1 | gvg:HMPREF0421_20382 | -
rxn35345_c: 5-Methyltetrahydrofolate:L-homocysteine S-methyltransferase | Homocysteine + 5-Methyltetrahydrofolate <-> L-Methionine + Tetrahydrofolate | cytosol | 2.1.1.13 | daa:AKL17_2636 | -
rxn00426_c: L-Serine hydro-lyase (deaminating) | L-Serine <-> Dehydroalanine + H2O | cytosol | 4.3.1.17 | gvg:HMPREF0421_20456 | -
rxn27109_c: Serine Acetyltransferase | Acetyl-CoA + L-Serine <-> CoA + O-Acetyl-L-serine | cytosol | 2.3.1.30 | gvg:HMPREF0421_21032 or mpl:Mpal_1220 | -
rxn32343_c: Cysteine Synthase | H2S + O-Acetyl-L-serine -> Acetate + L-Cysteine | cytosol | 2.5.1.47, 2.5.1.65 | pfla:Pflav_073950 or gvg:HMPREF0421_21031 | -
rxn34671_c: CGT | L-Glutamate + Mercaptopyruvate <-> 2-Oxoglutarate + L-Cysteine | cytosol | 2.6.1.1, 2.6.1.3 | gvg:HMPREF0421_20325 | -
rxn33740_c: L-Cysteate:2-oxoglutarate aminotransferase | L-Cysteate + 2-Oxoglutarate <-> 3-Sulfopyruvate + L-Glutamate | cytosol | 2.6.1.1 | gvg:HMPREF0421_20325 | -
rxn33295_c: 3-Sulfino-L-Alanine:2-Oxoglutarate Aminotransferase | 3-Sulfinoalanine + 2-Oxoglutarate <-> 3-Sulfinopyruvate + L-Glutamate | cytosol | 2.6.1.1 | gvg:HMPREF0421_20325 | -
rxn02228_c: 3-Mercaptolactate:NAD+ oxidoreductase | 3-Mercaptolactate + NAD <-> Mercaptopyruvate + NADH + H+ | cytosol | 1.1.1.27 | gvg:HMPREF0421_20527 or gva:HMPREF0424_0663 | -